One subsystem of Phenylobacterium-zucineum (paromita98/RECONSTRUCTION-OF-GENOME-SCALE-METABOLIC-MODEL), a genome-scale metabolic model of Phenylobacterium zucineum: 3 reactions and 2 genes.

- ATP + CoA + Acetate => H+ + AMP + PPi + Acetyl-CoA in the cytosol. Acetate:CoA ligase (AMP-forming) (EC 6.2.1.1), encoded by NC_011144_1_3239391_3241313 or NC_011144_1_3860607_3862535.
- ATP + Acetate => PPi + Acetyl adenylate in the cytosol. ATP:acetate adenylyltransferase (EC 6.2.1.1), encoded by NC_011144_1_3239391_3241313 or NC_011144_1_3860607_3862535.
- CoA + Acetyl adenylate => H+ + AMP + Acetyl-CoA in the cytosol. acetyl adenylate:CoA acetyltransferase (EC 6.2.1.1), encoded by NC_011144_1_3239391_3241313 or NC_011144_1_3860607_3862535.

Subsystem: adlupulone and adhumulone biosynthesis